Organism: Saccharomyces cerevisiae
Category: Metabolite Pathway / Metabolic

Steps:
1. Hydrogen Ion + Glycerone phosphate + NADPH => NADP + Glycerol 3-phosphate
2. (2E)-Hexadecenoyl-CoA + Glycerol 3-phosphate => Coenzyme A + 1-palmitoylglycerol 3-phosphate; catalyst: Glycerol-3-phosphate O-acyltransferase (GPT2, SCT1)
3. Palmityl-CoA + 1-palmitoylglycerol 3-phosphate => Coenzyme A + PA(12:0/14:1(11Z)); catalyst: oleoyl-CoA: lysophosphatidate acyltransferase (LOA1, ALE1, TGL4, SLC1, TGL5)
4. Transport: PA(12:0/14:1(11Z)) [Endoplasmic Reticulum] => PA(12:0/14:1(11Z)) [Mitochondrial Outer Membrane]; transporter: ERMES COMPLEX (MMM1, MDM12, MDM10, MDM34)
5. Transport: PA(12:0/14:1(11Z)) [Mitochondrial Outer Membrane] => PA(12:0/14:1(11Z)) [Inner Membrane]; transporter: Ups1/Mdm35p heterodimer (UPS1, MDM35)
6. PA(12:0/14:1(11Z)) + Cytidine triphosphate + Hydrogen Ion => CDP-DG(12:0/14:1(11Z)) + Pyrophosphate; catalyst: Phosphatidate cytidylyltransferase (CDS1, TAM41); EC 2.7.7.41
7. CDP-DG(12:0/14:1(11Z)) + Glycerol 3-phosphate => Cytidine monophosphate + PGP(16:0/16:0) + Hydrogen Ion; catalyst: CDP-diacylglycerol--glycerol-3-phosphate 3-phosphatidyltransferase (PGS1); EC 2.7.8.5
8. Water + PGP(16:0/16:0) => PG(16:0/16:0) + Phosphate; catalyst: Phosphatidylglycerophosphatase GEP4, mitochondrial (GEP4); EC 3.1.3.27
9. CDP-DG(20:0/20:1(11Z)) + PG(16:0/16:0) => Cytidine monophosphate + Hydrogen Ion + CL(12:0/14:1(11Z)/20:0/20:1(11Z)); catalyst: Cardiolipin synthase (CMP-forming) (CRD1); EC 2.7.8.41
10. CL(12:0/14:1(11Z)/20:0/20:1(11Z)) => CL(12:0/14:1(11Z)/20:0/20:1(11Z)) (the change is not specified)
11. CL(12:0/14:1(11Z)/20:0/20:1(11Z)) => 1-MLCL(0:0/16:0/16:0/16:0); catalyst: lipase Cldp1 (CENPK1137D_3078)
12. 1-MLCL(0:0/16:0/16:0/16:0) => 2-MLCL(16:0/16:0/16:0/0:0)
13. 2-MLCL(16:0/16:0/16:0/0:0) => 2-MLCL(16:0/16:0/16:0/0:0) (the change is not specified)
14. 2-MLCL(16:0/16:0/16:0/0:0) => CL(12:0/14:1(11Z)/20:0/20:1(11Z)); catalyst: transacylase Taz1p (CENPK1137D_1833)

Proteins:
Glycerol-3-phosphate O-acyltransferase 2 (GPT2, P36148); Glycerol-3-phosphate O-acyltransferase 1 (SCT1, P32784); acyl-CoA:lyso-phospholipid acyltransferase (ALE1, Q08548); Probable 1-acyl-sn-glycerol-3-phosphate acyltransferase (SLC1, P33333); Lipase 4 (TGL4, P36165); Lysophosphatidic acid:oleoyl-CoA acyltransferase 1 (LOA1, Q06508); Lipase 5 (TGL5, Q12043); CDP-diacylglycerol--glycerol-3-phosphate 3-phosphatidyltransferase (PGS1, P25578); Phosphatidate cytidylyltransferase, mitochondrial (TAM41, P53230); Phosphatidylglycerophosphatase GEP4, mitochondrial (GEP4, P38812); Protein UPS1, mitochondrial (UPS1, Q05776); Mitochondrial distribution and morphology protein 34 (MDM34, P53083); Phosphatidate cytidylyltransferase (CDS1, P38221); Mitochondrial distribution and morphology protein 35 (MDM35, O60200); Maintenance of mitochondrial morphology protein 1 (MMM1, P41800); Mitochondrial distribution and morphology protein 10 (MDM10, P18409); Mitochondrial distribution and morphology protein 12 (MDM12, Q92328); Cardiolipin synthase (CMP-forming) (CRD1, Q07560); lipase Cldp1 (CENPK1137D_3078, N1P9W4); transacylase Taz1p (CENPK1137D_1833, N1NWI7)

Metabolites:
(2E)-Hexadecenoyl-CoA; 1-MLCL(0:0/16:0/16:0/16:0); 1-palmitoylglycerol 3-phosphate; 2-MLCL(16:0/16:0/16:0/0:0); CDP-DG(12:0/14:1(11Z)); CDP-DG(20:0/20:1(11Z)); CL(12:0/14:1(11Z)/20:0/20:1(11Z)); Coenzyme A; Cytidine monophosphate; Cytidine triphosphate; Glycerol 3-phosphate; Glycerone phosphate; Hydrogen Ion; NADP; NADPH; PA(12:0/14:1(11Z)); PG(16:0/16:0); PGP(16:0/16:0); Palmityl-CoA; Phosphate; Pyrophosphate; Water

Summary:
The biosynthesis of cardiolipin (CL) begins in the endoplasmic reticulum. Glycerone phosphate interacts with an NADPH resulting in the release of NADP and glycerol 3-phosphate. Glycerol 3-phosphate reacts with glycerol-3-phosphate O-acyltransferase resulting in the release of 1-acyl-sn-glycerol 3-phosphate (lysophosphatidic acid or LysoPA). The resulting compound reacts with an acyl-CoA via lysophosphatidate acyltransferase, resulting in the release of a phosphatidic acid (PA or 1,2-diacyl-sn-glycerol 3-phosphate). Phosphatidic acid is transported to the mitochondrial outer membrane. Once in, it gets transported into the mitochondrial inner membrane. The phosphatidic acid reacts with cytidine triphosphate through a phosphatidate cytidyltransferase resulting in the release of a CDP-diacylglycerol (CDP-DG). The resulting compound reacts with a glycerol 3-phosphate through a CDP-diacylglycerol-glycerol-3-phosphate 3-phosphatidyltransferase resulting in the release of cytidine monophosphate and phosphatidylglycerophosphate (PGP). PGP reacts with phosphatidylglycerophosphatase GEP4 resulting in the release of phosphatidylglycerol (PG). PG reacts with a CDP-DG through a cardiolipin synthase resulting in the release of CL and cytidine monophosphate. Cardiolipin remodelling begins with the removal of an acyl chain to form 1-monolysocardiolipin (1-MLCL) via the lipase Cld1p. This is followed by the enzyme Taz1p transferring an acyl chain from a phospholipid (e.g. phosphatidylcholine) to reform cardiolipin.

References:
PMID 8196651, PMID 7961476, PMID 15210723, PMID 7476212, PMID 8789261, PMID 9169874, PMID 11544256, PMID 8196765, PMID 24374639, PMID 7608137, PMID 1332308, PMID 8972579, PMID 8203164

Pathway: Cardiolipin Biosynthesis CL(12:0/14:1(11Z)/20:0/20:1(11Z)) (SMP0005729, PW006527)